Pathway: Degradation of aromatic compounds - Metabacillus litoralis
KEGG pathway mlit01220
Organism: Metabacillus litoralis (Prokaryotes > Bacteria > Bacilli > Metabacillus)
Genes are placed on KEGG's reference pathway by orthology. The organism may not use every step.
Class: Pathway map

Reactions:
* Catechol => 2-Hydroxymuconate semialdehyde. Catechol + Oxygen <=> 2-Hydroxymuconate semialdehyde (R00816, EC 1.13.11.2). Catalysed by catechol 2,3-dioxygenase: KDJ21_020400, KDJ21_026055.
* 4-Hydroxy-2-oxopentanoate => Pyruvate + Acetaldehyde. Acetaldehyde + Pyruvate <=> 4-Hydroxy-2-oxopentanoate (R00750, EC 4.1.3.39). Catalysed by 4-hydroxy 2-oxovalerate aldolase: KDJ21_013465, KDJ21_019990.
* 4-Methylcatechol => 2-Hydroxy-5-methyl-cis,cis-muconic semialdehyde. 4-Methylcatechol + Oxygen <=> 2-Hydroxy-5-methyl-cis,cis-muconic semialdehyde (R05295, EC 1.13.11.2). Catalysed by catechol 2,3-dioxygenase: KDJ21_020400, KDJ21_026055.
* trans-3-Hydroxycinnamate => trans-2,3-Dihydroxycinnamate. trans-3-Hydroxycinnamate + Oxygen + NADH + H+ <=> trans-2,3-Dihydroxycinnamate + H2O + NAD+ (R06787, EC 1.14.13.127). Catalysed by 3-(3-hydroxy-phenyl)propionate hydroxylase: KDJ21_025380.
* 2,3-Dihydroxytoluene => 2-Hydroxy-6-keto-2,4-heptadienoate. 2,3-Dihydroxytoluene + Oxygen <=> 2-Hydroxy-6-keto-2,4-heptadienoate (R04089, EC 1.13.11.2). Catalysed by catechol 2,3-dioxygenase: KDJ21_020400, KDJ21_026055.
* 4-Hydroxyphenylacetate => 3,4-Dihydroxyphenylacetate. 4-Hydroxyphenylacetate + Oxygen + NADH + H+ <=> 3,4-Dihydroxyphenylacetate + NAD+ + H2O (R02698, EC 1.14.14.9). Catalysed by 4-hydroxyphenylacetate 3-monooxygenase: hpaB (KDJ21_010190).
* 3-Vinylcatechol => 2-Hydroxy-6-oxoocta-2,4,7-trienoate. 3-Vinylcatechol + Oxygen <=> 2-Hydroxy-6-oxoocta-2,4,7-trienoate (R05404, EC 1.13.11.2). Catalysed by catechol 2,3-dioxygenase: KDJ21_020400, KDJ21_026055.
* 3-(3-Hydroxyphenyl)propanoic acid => 3-(2,3-Dihydroxyphenyl)propanoate. 3-(3-Hydroxyphenyl)propanoic acid + Oxygen + NADH + H+ <=> 3-(2,3-Dihydroxyphenyl)propanoate + H2O + NAD+ (R06786, EC 1.14.13.127). Catalysed by 3-(3-hydroxy-phenyl)propionate hydroxylase: KDJ21_025380.
* 1-Hydroxymethylnaphthalene => 1-Naphthaldehyde. 1-Hydroxymethylnaphthalene + NAD+ <=> 1-Naphthaldehyde + NADH + H+ (R06917, EC 1.1.1.1). Catalysed by S-(hydroxymethyl)glutathione dehydrogenase / alcohol dehydrogenase: KDJ21_015815, KDJ21_026360; alcohol dehydrogenase, propanol-preferring: adhP (KDJ21_016700).
* (2-Naphthyl)methanol => 2-Naphthaldehyde. (2-Naphthyl)methanol + NAD+ <=> 2-Naphthaldehyde + NADH + H+ (R06927, EC 1.1.1.1). Catalysed by S-(hydroxymethyl)glutathione dehydrogenase / alcohol dehydrogenase: KDJ21_015815, KDJ21_026360; alcohol dehydrogenase, propanol-preferring: adhP.
